One subsystem of ecModel (SysBioChalmers/EnzymeConstrained_humanModels), a genome-scale metabolic model of Homo sapiens: 36 reactions and 13 genes.

1. (arm)
   (13Z)-eicosenoyl-CoA + FAD → pmet_HMR_3240  (mitochondria)
   Genes: ACADVL or ACADM or ACAD9

2. (No1)
   6.825e-06 prot_P49748 [extracellular] + pmet_HMR_3240 [mitochondria] → FADH2 [mitochondria] + trans,cis-2,13-eicosadienoyl-CoA [mitochondria]
   Genes: ACADVL

3. (No1)
   H2O [mitochondria] + trans,cis-2,13-eicosadienoyl-CoA [mitochondria] + 4.9017e-08 prot_P30084 [extracellular] + 4.9017e-08 prot_P40939 [extracellular] + 4.9017e-08 prot_Q08426 [extracellular] → 3(S)-hydroxy-13-cis-eicosenoyl-CoA [mitochondria]
   Genes: HADHA and EHHADH and ECHS1

4. (No1)
   3(S)-hydroxy-13-cis-eicosenoyl-CoA [mitochondria] + NAD+ [mitochondria] + 1.5288e-07 prot_P40939 [extracellular] + 1.5288e-07 prot_Q16836 [extracellular] + 1.5288e-07 prot_Q99714 [extracellular] → 3-oxo-13-cis-eicosenoyl-CoA [mitochondria] + H+ [mitochondria] + NADH [mitochondria]
   Genes: HSD17B10 and HADHA and HADH

5. (No1)
   3-oxo-13-cis-eicosenoyl-CoA [mitochondria] + CoA [mitochondria] + 1.8769e-05 prot_P40939 [extracellular] + 1.8769e-05 prot_P42765 [extracellular] + 1.8769e-05 prot_P55084 [extracellular] → acetyl-CoA [mitochondria] + cis-vaccenoyl-CoA [mitochondria]
   Genes: HADHA and HADHB and ACAA2

6. (arm)
   cis-vaccenoyl-CoA + FAD → pmet_HMR_3244  (mitochondria)
   Genes: ACADVL or ACADM or ACAD9

7. (No1)
   6.825e-06 prot_P49748 [extracellular] + pmet_HMR_3244 [mitochondria] → FADH2 [mitochondria] + trans,cis-octadeca-2,11-dienoyl-CoA [mitochondria]
   Genes: ACADVL

8. (No1)
   H2O [mitochondria] + trans,cis-octadeca-2,11-dienoyl-CoA [mitochondria] + 4.9017e-08 prot_P30084 [extracellular] + 4.9017e-08 prot_P40939 [extracellular] + 4.9017e-08 prot_Q08426 [extracellular] → (S)-3-hydroxy-11-cis-octadecenoyl-CoA [mitochondria]
   Genes: HADHA and EHHADH and ECHS1

9. (No1)
   (S)-3-hydroxy-11-cis-octadecenoyl-CoA [mitochondria] + NAD+ [mitochondria] + 1.5288e-07 prot_P40939 [extracellular] + 1.5288e-07 prot_Q16836 [extracellular] + 1.5288e-07 prot_Q99714 [extracellular] → 3-oxo-11-cis-octadecenoyl-CoA [mitochondria] + H+ [mitochondria] + NADH [mitochondria]
   Genes: HSD17B10 and HADHA and HADH

10. (No1)
   3-oxo-11-cis-octadecenoyl-CoA [mitochondria] + CoA [mitochondria] + 1.8769e-05 prot_P40939 [extracellular] + 1.8769e-05 prot_P42765 [extracellular] + 1.8769e-05 prot_P55084 [extracellular] → acetyl-CoA [mitochondria] + palmitoleoyl-CoA [mitochondria]
   Genes: HADHA and HADHB and ACAA2

11. (arm)
   FAD + palmitoleoyl-CoA → pmet_HMR_3250  (mitochondria)
   Genes: ACADVL or ACADM or ACAD9

12. (No1)
   6.825e-06 prot_P49748 [extracellular] + pmet_HMR_3250 [mitochondria] → FADH2 [mitochondria] + trans,cis-hexadeca-2,9-dienoyl-CoA [mitochondria]
   Genes: ACADVL

13. (No1)
   H2O [mitochondria] + trans,cis-hexadeca-2,9-dienoyl-CoA [mitochondria] + 4.9017e-08 prot_P30084 [extracellular] + 4.9017e-08 prot_P40939 [extracellular] + 4.9017e-08 prot_Q08426 [extracellular] → (S)-3-hydroxypalmitoleoyl-CoA [mitochondria]
   Genes: HADHA and EHHADH and ECHS1

14. (No1)
   (S)-3-hydroxypalmitoleoyl-CoA [mitochondria] + NAD+ [mitochondria] + 1.5288e-07 prot_P40939 [extracellular] + 1.5288e-07 prot_Q16836 [extracellular] + 1.5288e-07 prot_Q99714 [extracellular] → 3-oxopalmitoleoyl-CoA [mitochondria] + H+ [mitochondria] + NADH [mitochondria]
   Genes: HSD17B10 and HADHA and HADH

15. (No1)
   3-oxopalmitoleoyl-CoA [mitochondria] + CoA [mitochondria] + 1.8769e-05 prot_P40939 [extracellular] + 1.8769e-05 prot_P42765 [extracellular] + 1.8769e-05 prot_P55084 [extracellular] → (7Z)-tetradecenoyl-CoA [mitochondria] + acetyl-CoA [mitochondria]
   Genes: HADHA and HADHB and ACAA2

16. (arm)
   (7Z)-tetradecenoyl-CoA + FAD → pmet_HMR_3258  (mitochondria)
   Genes: ACADVL or ACADM or ACAD9

17. (No1)
   6.825e-06 prot_P49748 [extracellular] + pmet_HMR_3258 [mitochondria] → FADH2 [mitochondria] + trans,cis-myristo-2,7-dienoyl-CoA [mitochondria]
   Genes: ACADVL

18. (No1)
   H2O [mitochondria] + trans,cis-myristo-2,7-dienoyl-CoA [mitochondria] + 4.9017e-08 prot_P30084 [extracellular] + 4.9017e-08 prot_P40939 [extracellular] + 4.9017e-08 prot_Q08426 [extracellular] → cis-(3S)-hydroxytetradec-7-enoyl-CoA [mitochondria]
   Genes: HADHA and EHHADH and ECHS1

19. (No1)
   cis-(3S)-hydroxytetradec-7-enoyl-CoA [mitochondria] + NAD+ [mitochondria] + 1.5288e-07 prot_P40939 [extracellular] + 1.5288e-07 prot_Q16836 [extracellular] + 1.5288e-07 prot_Q99714 [extracellular] → 3-oxomyrist-7-enoyl-CoA [mitochondria] + H+ [mitochondria] + NADH [mitochondria]
   Genes: HSD17B10 and HADHA and HADH

20. (No1)
   3-oxomyrist-7-enoyl-CoA [mitochondria] + CoA [mitochondria] + 1.8769e-05 prot_P40939 [extracellular] + 1.8769e-05 prot_P42765 [extracellular] + 1.8769e-05 prot_P55084 [extracellular] → (5Z)-dodecenoyl-CoA [mitochondria] + acetyl-CoA [mitochondria]
   Genes: HADHA and HADHB and ACAA2

21. (reversible) (arm)
   (5Z)-dodecenoyl-CoA → pmet_HMR_3272_REV  (mitochondria)
   Genes: ECH1 or ECI1 or ECI2

22. (reversible) (No1)
   5.6805e-08 prot_Q13011 [extracellular] + pmet_HMR_3272_REV [mitochondria] → (2E)-dodecenoyl-CoA [mitochondria]
   Genes: ECH1

23. (arm)
   (2E)-dodecenoyl-CoA → pmet_HMR_3272  (mitochondria)
   Genes: ECH1 or ECI1 or ECI2

24. (No1)
   pmet_HMR_3272 [mitochondria] + 5.6805e-08 prot_Q13011 [extracellular] → (5Z)-dodecenoyl-CoA [mitochondria]
   Genes: ECH1

25. (No2)
   1.0175e-05 prot_P42126 [extracellular] + pmet_HMR_3272 [mitochondria] → (5Z)-dodecenoyl-CoA [mitochondria]
   Genes: ECI1

26. (No3)
   1.0175e-05 prot_O75521 [extracellular] + pmet_HMR_3272 [mitochondria] → (5Z)-dodecenoyl-CoA [mitochondria]
   Genes: ECI2

27. (reversible) (No2)
   1.0175e-05 prot_P42126 [extracellular] + pmet_HMR_3272_REV [mitochondria] → (2E)-dodecenoyl-CoA [mitochondria]
   Genes: ECI1

28. (reversible) (No3)
   1.0175e-05 prot_O75521 [extracellular] + pmet_HMR_3272_REV [mitochondria] → (2E)-dodecenoyl-CoA [mitochondria]
   Genes: ECI2

29. (No2)
   1.4468e-05 prot_P11310 [extracellular] + pmet_HMR_3258 [mitochondria] → FADH2 [mitochondria] + trans,cis-myristo-2,7-dienoyl-CoA [mitochondria]
   Genes: ACADM

30. (No3)
   2.8637e-08 prot_Q9H845 [extracellular] + pmet_HMR_3258 [mitochondria] → FADH2 [mitochondria] + trans,cis-myristo-2,7-dienoyl-CoA [mitochondria]
   Genes: ACAD9

31. (No2)
   1.4468e-05 prot_P11310 [extracellular] + pmet_HMR_3250 [mitochondria] → FADH2 [mitochondria] + trans,cis-hexadeca-2,9-dienoyl-CoA [mitochondria]
   Genes: ACADM

32. (No3)
   2.8637e-08 prot_Q9H845 [extracellular] + pmet_HMR_3250 [mitochondria] → FADH2 [mitochondria] + trans,cis-hexadeca-2,9-dienoyl-CoA [mitochondria]
   Genes: ACAD9

33. (No2)
   1.4468e-05 prot_P11310 [extracellular] + pmet_HMR_3244 [mitochondria] → FADH2 [mitochondria] + trans,cis-octadeca-2,11-dienoyl-CoA [mitochondria]
   Genes: ACADM

34. (No3)
   2.8637e-08 prot_Q9H845 [extracellular] + pmet_HMR_3244 [mitochondria] → FADH2 [mitochondria] + trans,cis-octadeca-2,11-dienoyl-CoA [mitochondria]
   Genes: ACAD9

35. (No2)
   1.4468e-05 prot_P11310 [extracellular] + pmet_HMR_3240 [mitochondria] → FADH2 [mitochondria] + trans,cis-2,13-eicosadienoyl-CoA [mitochondria]
   Genes: ACADM

36. (No3)
   2.8637e-08 prot_Q9H845 [extracellular] + pmet_HMR_3240 [mitochondria] → FADH2 [mitochondria] + trans,cis-2,13-eicosadienoyl-CoA [mitochondria]
   Genes: ACAD9

Genes: ACADVL, ACADM, ACAD9, HADHA, EHHADH, ECHS1, HSD17B10, HADH, HADHB, ACAA2, ECH1, ECI1, ECI2

Subsystem: Beta oxidation of unsaturated fatty acids (n-7) (mitochondrial)